Nicotinate and nicotinamide metabolism in Staphylococcus epidermidis (strain ATCC 12228)
Subsystem of Path2Models BMID000000141692, a genome-scale metabolic model of Staphylococcus epidermidis (strain ATCC 12228). It holds 18 reactions and 13 genes.
The model assigns no subsystems; reactions are grouped by the KEGG pathway of their KEGG reaction, so a group may be only a fragment of its pathway. Arrows are two-way because the pipeline did not curate directions.

1. L-aspartate:oxygen oxidoreductase, EC 1.4.3.16
   H(+) + hydrogen peroxide + Iminoaspartate <=> dioxygen + L-aspartate(1-)  (intracellular)
   Genes: MetaCyc_GCDG_846_MONOMER
   KEGG R00481

2. glycerone phosphate:iminosuccinate alkyltransferase (cyclizing), EC 2.5.1.72
   Iminoaspartate + glycerone phosphate <=> 2 H2O + quinolinate(2-) + phosphate  (intracellular)
   KEGG R04292

3. Nicotinate-nucleotide:pyrophosphate phosphoribosyltransferase (carboxylating), EC 2.4.2.19
   2 H(+) + 5-phosphoribosyl diphosphate + quinolinate(2-) <=> diphosphate(3-) + CO(2) + nicotinate beta-D-ribonucleotide  (intracellular)
   KEGG R03348

4. ATP:nicotinamide-nucleotide adenylyltransferase, EC 2.7.7.1, 2.7.7.18
   H(+) + nicotinate beta-D-ribonucleotide + ATP <=> diphosphate(3-) + deamido-NAD(2-)  (intracellular)
   Genes: SE1280 or MetaCyc_GCDG_1286_MONOMER
   KEGG R03005

5. deamido-NAD+:ammonia ligase (AMP-forming), EC 6.3.1.5, 6.3.5.1
   H(+) + diphosphate(3-) + AMP + NAD(+) <=> NH4(+) + ATP + deamido-NAD(2-)  (intracellular)
   Genes: SE1596 or MetaCyc_GCDG_1641_MONOMER
   KEGG R00189

6. Deamido-NAD+:L-glutamine amido-ligase (AMP-forming), EC 6.3.1.5, 6.3.5.1
   H2O + ATP + deamido-NAD(2-) + L-glutamine zwitterion <=> H(+) + diphosphate(3-) + AMP + NAD(+) + L-glutamate  (intracellular)
   Genes: SE1596 or MetaCyc_GCDG_1641_MONOMER
   KEGG R00257

7. ATP:nicotinamide-nucleotide adenylyltransferase, EC 2.7.7.1, 2.7.7.18
   H(+) + ATP + beta-nicotinamide D-ribonucleotide <=> diphosphate(3-) + NAD(+)  (intracellular)
   Genes: SE1280
   KEGG R00137

8. ATP:NAD+ 2'-phosphotransferase, EC 2.7.1.23
   H(+) + NADP(+) + ADP <=> ATP + NAD(+)  (intracellular)
   Genes: SE0696 or MetaCyc_GCDG_699_MONOMER
   KEGG R00104

9. NADPH:NAD+ oxidoreductase, EC 1.6.1.1, 1.6.1.2
   NADPH + NAD(+) <=> NADH(2-) + NADP(+)  (intracellular)
   Genes: SE0696
   KEGG R00112

10. NAD nucleosidase, mitochondrial, EC 3.2.2.5, 3.2.2.6, 3.5.1.-
   H2O + NAD(+) <=> H(+) + nicotinamide + ADP-D-ribose  (intracellular)
   KEGG R00102

11. N-ribosylnicotinamide ribohydrolase, EC 3.2.2.1, 3.2.2.3
   H(+) + nicotinamide + beta-D-ribose <=> beta-nicotinamide D-riboside + H2O  (intracellular)
   Genes: SE0755 or SE1857
   KEGG R01273

12. N-Ribosylnicotinamide:orthophosphate ribosyltransferase, EC 2.4.2.1
   H(+) + nicotinamide + alpha-D-ribose 1-phosphate(2-) <=> beta-nicotinamide D-riboside + phosphate  (intracellular)
   Genes: SE1737
   KEGG R02294

13. Nicotinamide amidohydrolase, EC 3.5.1.19
   H2O + nicotinamide <=> NH4(+) + nicotinate  (intracellular)
   Genes: MetaCyc_GCDG_1781_MONOMER
   KEGG R01268

14. Nicotinate D-ribonucleoside:orthophosphate ribosyltransferase, EC 2.4.2.1
   H(+) + nicotinate + alpha-D-ribose 1-phosphate(2-) <=> beta-D-ribosylnicotinate + phosphate  (intracellular)
   Genes: SE1737
   KEGG R02295

15. Nicotinate D-ribonucleotide:diphosphate phosphoribosyltransferase, EC 2.4.2.11
   H(+) + nicotinate + 5-phosphoribosyl diphosphate <=> diphosphate(3-) + nicotinate beta-D-ribonucleotide  (intracellular)
   Genes: SE1597 or MetaCyc_GCDG_1642_MONOMER
   KEGG R01724

16. Nicotinamide-D-ribonucleotide amidohydrolase, EC 3.5.1.42
   H2O + beta-nicotinamide D-ribonucleotide <=> NH4(+) + nicotinate beta-D-ribonucleotide  (intracellular)
   KEGG R02322

17. Nicotinamide D-ribonucleotide phosphoribohydrolase, EC 3.2.2.14
   H2O + beta-nicotinamide D-ribonucleotide <=> H(+) + nicotinamide + D-ribose 5-phosphate  (intracellular)
   KEGG R01270

18. NAD+ phosphohydrolase, EC 3.6.1.22, 3.6.1.9, 6.5.1.2
   H2O + NAD(+) <=> 2 H(+) + AMP + beta-nicotinamide D-ribonucleotide  (intracellular)
   KEGG R00103

Genes: SE1737, SE1280, MetaCyc_GCDG_1286_MONOMER, SE1596, MetaCyc_GCDG_1641_MONOMER, SE1597, MetaCyc_GCDG_1642_MONOMER, SE0755, SE1857, SE0696, MetaCyc_GCDG_699_MONOMER, MetaCyc_GCDG_1781_MONOMER, MetaCyc_GCDG_846_MONOMER